# Metabolic pathways - Shewanella oneidensis (part 4 of 8)
KEGG pathway son01100
Organism: Shewanella oneidensis (Prokaryotes > Bacteria > other Gammaproteobacteria > Shewanella)
Derived from the reference map by orthology, which does not show that the pathway is active here.

Histidine degradation, histidine => N-formiminoglutamate => glutamate (module M00045, complete in this genome):
5. N-Formyl-L-glutamate <=> L-Glutamate. Reaction R00525. No gene is listed for this step.
Alternative to steps 4-5: N-Formimino-L-glutamate <=> L-Glutamate. N-Formimino-L-glutamate + H2O <=> L-Glutamate + Formamide (R02285, EC 3.5.3.8). Catalysed by formiminoglutamase: hutG (SO_4198).

Entner-Doudoroff pathway, glucose-6P => glyceraldehyde-3P + pyruvate (module M00008, complete in this genome):
1. beta-D-Glucose 6-phosphate <=> D-Glucono-1,5-lactone 6-phosphate. Reaction R02736 (zwf), as in step 1 of module M00004.
2. D-Glucono-1,5-lactone 6-phosphate <=> 6-Phospho-D-gluconate. Reaction R02035 (pgl), as in step 2 of module M00004.
3. 6-Phospho-D-gluconate <=> 2-Dehydro-3-deoxy-6-phospho-D-gluconate. 6-Phospho-D-gluconate <=> 2-Dehydro-3-deoxy-6-phospho-D-gluconate + H2O (R02036, EC 4.2.1.12). Catalysed by phosphogluconate dehydratase: edd (SO_2487).
4. 2-Dehydro-3-deoxy-6-phospho-D-gluconate <=> D-Glyceraldehyde 3-phosphate + Pyruvate (R05605, EC 4.1.2.14). Catalysed by 2-dehydro-3-deoxyphosphogluconate aldolase / (4S)-4-hydroxy-2-oxoglutarate aldolase: eda (SO_2486).

Assimilatory sulfate reduction, sulfate => H2S (module M00176, complete in this genome):
1. Sulfate <=> Adenylyl sulfate. ATP + Sulfate <=> Diphosphate + Adenylyl sulfate (R00529, EC 2.7.7.4). Catalysed by sulfate adenylyltransferase subunit 1: cysN (SO_3726); sulfate adenylyltransferase subunit 2: cysD (SO_3727).
2. Adenylyl sulfate <=> 3'-Phosphoadenylyl sulfate. ATP + Adenylyl sulfate <=> ADP + 3'-Phosphoadenylyl sulfate (R00509, EC 2.7.1.25). Catalysed by adenylylsulfate kinase: cysC (SO_3723).
3. 3'-Phosphoadenylyl sulfate <=> Sulfite. Thioredoxin + 3'-Phosphoadenylyl sulfate <=> Thioredoxin disulfide + Sulfite + Adenosine 3',5'-bisphosphate (R02021, EC 1.8.4.8). Catalysed by phosphoadenosine phosphosulfate reductase: cysH (SO_3736).
4. Sulfite <=> Hydrogen sulfide. Hydrogen sulfide + 3 NADP+ + 3 H2O <=> Sulfite + 3 NADPH + 3 H+ (R00858, EC 1.8.1.2). Catalysed by sulfite reductase (NADPH) flavoprotein alpha-component: cysJ (SO_3738); sulfite reductase (NADPH) hemoprotein beta-component: cysI (SO_3737).

Glycine cleavage system (module M00621, complete in this genome):
1. Glycine + Lipoylprotein <=> [Protein]-S8-aminomethyldihydrolipoyllysine + CO2 (R03425, EC 1.4.4.2). Catalysed by glycine cleavage system P protein (glycine dehydrogenase): gcvP (SO_0781).
2. [Protein]-S8-aminomethyldihydrolipoyllysine + Tetrahydrofolate <=> Dihydrolipoylprotein + 5,10-Methylenetetrahydrofolate + Ammonia (R04125, EC 2.1.2.10). Catalysed by glycine cleavage system T protein (aminomethyltransferase): gcvT (SO_0779).
3. Dihydrolipoylprotein <=> Lipoylprotein. Dihydrolipoylprotein + NAD+ <=> Lipoylprotein + NADH + H+ (R03815, EC 1.8.1.4). Catalysed by dihydrolipoyl dehydrogenase: lpdA.
4. From the substrate of step 2: Glycine + Tetrahydrofolate <=> Ammonia + 5,10-Methylenetetrahydrofolate. Glycine + Tetrahydrofolate + NAD+ <=> 5,10-Methylenetetrahydrofolate + Ammonia + CO2 + NADH + H+ (R01221, EC 1.4.1.27). Catalysed by glycine cleavage system P protein (glycine dehydrogenase): gcvP; dihydrolipoyl dehydrogenase: lpdA; glycine cleavage system T protein (aminomethyltransferase): gcvT; glycine cleavage system H protein: gcvH (SO_0780).

Leucine biosynthesis, 2-oxoisovalerate => 2-oxoisocaproate (module M00432, complete in this genome):
1. 3-Methyl-2-oxobutanoic acid + Acetyl-CoA <=> alpha-Isopropylmalate. alpha-Isopropylmalate + CoA <=> Acetyl-CoA + 3-Methyl-2-oxobutanoic acid + H2O (R01213, EC 2.3.3.13). Catalysed by 2-isopropylmalate synthase: leuA (SO_4236).
2. alpha-Isopropylmalate => (2R,3S)-3-Isopropylmalate. alpha-Isopropylmalate <=> 2-Isopropylmaleate + H2O (R03968, EC 4.2.1.33). Catalysed by 3-isopropylmalate/(R)-2-methylmalate dehydratase large subunit: leuC (SO_4234); 3-isopropylmalate/(R)-2-methylmalate dehydratase small subunit: leuD (SO_4233). Then: (2R,3S)-3-Isopropylmalate <=> 2-Isopropylmaleate + H2O (R04001, EC 4.2.1.33). Catalysed by 3-isopropylmalate/(R)-2-methylmalate dehydratase large subunit: leuC; 3-isopropylmalate/(R)-2-methylmalate dehydratase small subunit: leuD.
3. (2R,3S)-3-Isopropylmalate <=> 4-Methyl-2-oxopentanoate. (2R,3S)-3-Isopropylmalate + NAD+ <=> (2S)-2-Isopropyl-3-oxosuccinate + NADH + H+ (R04426, EC 1.1.1.85). Catalysed by 3-isopropylmalate dehydrogenase: leuB (SO_4235). Then: 4-Methyl-2-oxopentanoate + CO2 <=> (2S)-2-Isopropyl-3-oxosuccinate (R01652). Non-enzymatic.

dTDP-L-Rha biosynthesis, Glc-1P => dTDP-L-Rha (module M00793, complete in this genome):
1. D-Glucose 1-phosphate <=> dTDP-glucose. dTTP + D-Glucose 1-phosphate <=> Diphosphate + dTDP-glucose (R02328, EC 2.7.7.24). Catalysed by glucose-1-phosphate thymidylyltransferase: rmlA (SO_3186).
2. dTDP-glucose <=> dTDP-4-oxo-6-deoxy-D-glucose. dTDP-glucose <=> dTDP-4-oxo-6-deoxy-D-glucose + H2O (R06513, EC 4.2.1.46). Catalysed by dTDP-glucose 4,6-dehydratase: rffG (SO_3167), rfbB (SO_3188).
3. dTDP-4-oxo-6-deoxy-D-glucose <=> dTDP-4-dehydro-beta-L-rhamnose (R06514, EC 5.1.3.13). Catalysed by dTDP-4-dehydrorhamnose 3,5-epimerase: rfbc (SO_3160).
4. dTDP-4-dehydro-beta-L-rhamnose <=> dTDP-L-rhamnose. dTDP-L-rhamnose + NADP+ <=> dTDP-4-dehydro-beta-L-rhamnose + NADPH + H+ (R02777, EC 1.1.1.133). Catalysed by dTDP-4-dehydrorhamnose reductase: SO_1653.

Glycogen biosynthesis, glucose-1P => glycogen/starch (module M00854, complete in this genome):
1. D-Glucose 1-phosphate <=> UDP-glucose. UTP + D-Glucose 1-phosphate <=> Diphosphate + UDP-glucose (R00289, EC 2.7.7.9). Catalysed by UTP--glucose-1-phosphate uridylyltransferase: galU (SO_1665).
2. UDP-glucose <=> Amylose. Reaction R00292. No gene is listed for this step.
3. From the substrate of step 1: D-Glucose 1-phosphate <=> ADP-glucose. ATP + D-Glucose 1-phosphate <=> Diphosphate + ADP-glucose (R00948, EC 2.7.7.27). Catalysed by glucose-1-phosphate adenylyltransferase: glgC (SO_1498).
4. ADP-glucose <=> Amylose. ADP-glucose + Amylose <=> ADP + Amylose (R02421, EC 2.4.1.21). Catalysed by starch synthase: glgA (SO_1499).
5. Amylose <=> Starch (R02110, EC 2.4.1.18). Catalysed by 1,4-alpha-glucan branching enzyme: glgB (SO_1494).

Lipoic acid biosynthesis, plants and bacteria, octanoyl-ACP => dihydrolipoyl-E2/H (module M00881, complete in this genome):
1. Octanoyl-[acp] <=> [Lipoyl-carrier protein E2]-N6-octanoyl-L-lysine. Octanoyl-[acp] + Lipoyl-carrier protein E2 <=> [Lipoyl-carrier protein E2]-N6-octanoyl-L-lysine + Acyl-carrier protein (R12427, EC 2.3.1.181). Catalysed by lipoyl(octanoyl) transferase: lipB (SO_1162).
2. [Lipoyl-carrier protein E2]-N6-octanoyl-L-lysine <=> Enzyme N6-(dihydrolipoyl)lysine. [Lipoyl-carrier protein E2]-N6-octanoyl-L-lysine + [Fe-S] cluster scaffold protein carrying a [4Fe-4S]2+ cluster + 2 S-Adenosyl-L-methionine + 2 Reduced [2Fe-2S] ferredoxin + 8 H+ <=> Enzyme N6-(dihydrolipoyl)lysine + [Fe-S] cluster scaffold protein + 2 Hydrogen sulfide + 4 Fe2+ + 2 L-Methionine + 2 5'-Deoxyadenosine + 2 Oxidized [2Fe-2S] ferredoxin (R12423, EC 2.8.1.8). Catalysed by lipoyl synthase: lipA (SO_1161).
3. From the substrate of step 1: Octanoyl-[acp] <=> [Glycine cleavage system H]-N6-octanoyl-L-lysine. Octanoyl-[acp] + Glycine cleavage system H <=> [Glycine cleavage system H]-N6-octanoyl-L-lysine + Acyl-carrier protein (R12428, EC 2.3.1.181). Catalysed by lipoyl(octanoyl) transferase: lipB.
4. [Glycine cleavage system H]-N6-octanoyl-L-lysine <=> Dihydrolipoylprotein. [Glycine cleavage system H]-N6-octanoyl-L-lysine + [Fe-S] cluster scaffold protein carrying a [4Fe-4S]2+ cluster + 2 S-Adenosyl-L-methionine + 2 Reduced [2Fe-2S] ferredoxin + 8 H+ <=> Dihydrolipoylprotein + [Fe-S] cluster scaffold protein + 2 Hydrogen sulfide + 4 Fe2+ + 2 L-Methionine + 2 5'-Deoxyadenosine + 2 Oxidized [2Fe-2S] ferredoxin (R12424, EC 2.8.1.8). Catalysed by lipoyl synthase: lipA.

UDP-GalNAcA biosynthesis, UDP-GlcNAc => UDP-GalNAcA (module M01036, complete in this genome):
1. UDP-N-acetyl-alpha-D-glucosamine <=> UDP-N-acetyl-2-amino-2-deoxy-D-glucuronate. UDP-N-acetyl-alpha-D-glucosamine + 2 NAD+ + H2O <=> UDP-N-acetyl-2-amino-2-deoxy-D-glucuronate + 2 NADH + 2 H+ (R00421, EC 1.1.1.136). Catalysed by UDP-N-acetyl-D-glucosamine/UDP-N-acetyl-D-galactosamine dehydrogenase: wbpA (SO_3190).
2. UDP-N-acetyl-2-amino-2-deoxy-D-glucuronate <=> UDP-N-acetyl-D-galactosaminuronic acid (R08706, EC 5.1.3.45). Catalysed by UDP-N-acetylglucosamine/UDP-N-acetyl-alpha-D-glucosaminouronate 4-epimerase: wbpP (SO_3189).
3. From the substrate of step 1: UDP-N-acetyl-alpha-D-glucosamine <=> UDP-N-acetyl-D-galactosamine (R00418, EC 5.1.3.7). Catalysed by UDP-N-acetylglucosamine/UDP-N-acetyl-alpha-D-glucosaminouronate 4-epimerase: wbpP.
4. UDP-N-acetyl-D-galactosamine <=> UDP-N-acetyl-D-galactosaminuronic acid. UDP-N-acetyl-D-galactosamine + 2 NAD+ + H2O <=> UDP-N-acetyl-D-galactosaminuronic acid + 2 NADH + 2 H+ (R06894, EC 1.1.1.-). Catalysed by UDP-N-acetyl-D-glucosamine/UDP-N-acetyl-D-galactosamine dehydrogenase: wbpA.

UDP-MurNAc biosynthesis, anhMurNAc => UDP-MurNAc (module M00996, complete in this genome):
1. 1,6-Anhydro-N-acetyl-beta-muramate <=> N-Acetylmuramic acid 6-phosphate. ATP + 1,6-Anhydro-N-acetyl-beta-muramate + H2O <=> ADP + N-Acetylmuramic acid 6-phosphate (R12755, EC 2.7.1.170). Catalysed by anhydro-N-acetylmuramic acid kinase: anmK (SO_1313).
2. N-Acetylmuramic acid 6-phosphate <=> N-Acetylmuramate. N-Acetylmuramic acid 6-phosphate + H2O <=> N-Acetylmuramate + Orthophosphate (R11785, EC 3.1.3.105). Catalysed by N-acetyl-D-muramate 6-phosphate phosphatase: SO_2414.
3. N-Acetylmuramate <=> N-Acetylmuramic acid alpha-1-phosphate. N-Acetylmuramate + ATP <=> N-Acetylmuramic acid alpha-1-phosphate + ADP (R11024, EC 2.7.1.221). Catalysed by N-acetylmuramate 1-kinase: SO_3635.
4. N-Acetylmuramic acid alpha-1-phosphate <=> UDP-N-acetylmuramate. N-Acetylmuramic acid alpha-1-phosphate + UTP <=> UDP-N-acetylmuramate + Diphosphate (R11025, EC 2.7.7.99). Catalysed by N-acetyl-alpha-D-muramate 1-phosphate uridylyltransferase: SO_3634.

Serine biosynthesis, glycerate-3P => serine (module M00020, complete in this genome):
1. 3-Phospho-D-glycerate <=> 3-Phosphonooxypyruvate. 3-Phospho-D-glycerate + NAD+ <=> 3-Phosphonooxypyruvate + NADH + H+ (R01513, EC 1.1.1.95). Catalysed by D-3-phosphoglycerate dehydrogenase / 2-oxoglutarate reductase: serA (SO_0862).
2. 3-Phosphonooxypyruvate <=> O-Phospho-L-serine. O-Phospho-L-serine + 2-Oxoglutarate <=> 3-Phosphonooxypyruvate + L-Glutamate (R04173, EC 2.6.1.52). Catalysed by phosphoserine aminotransferase: serC.
3. O-Phospho-L-serine <=> L-Serine. O-Phospho-L-serine + H2O <=> L-Serine + Orthophosphate (R00582, EC 3.1.3.3). Catalysed by phosphoserine phosphatase: serB (SO_1223).

Phenylalanine biosynthesis, chorismate => phenylpyruvate => phenylalanine (module M00024, complete in this genome):
1. Chorismate <=> Prephenate (R01715, EC 5.4.99.5). Catalysed by chorismate mutase / prephenate dehydratase: pheA (SO_1367); chorismate mutase / prephenate dehydrogenase: tyrA (SO_1362).
2. Prephenate <=> Phenylpyruvate. Prephenate <=> Phenylpyruvate + H2O + CO2 (R01373, EC 4.2.1.51). Catalysed by chorismate mutase / prephenate dehydratase: pheA.
3. Phenylpyruvate <=> L-Phenylalanine. L-Phenylalanine + 2-Oxoglutarate <=> Phenylpyruvate + L-Glutamate (R00694, EC 2.6.1.1, 2.6.1.57, 2.6.1.9). Catalysed by aspartate aminotransferase: aspC; histidinol-phosphate aminotransferase: hisC; aromatic-amino-acid transaminase: aspC.

Proline biosynthesis, glutamate => proline (module M00015, complete in this genome):
1. L-Glutamate <=> L-Glutamyl 5-phosphate. ATP + L-Glutamate <=> ADP + L-Glutamyl 5-phosphate (R00239, EC 2.7.2.11). Catalysed by glutamate 5-kinase: proB (SO_1121).
2. L-Glutamyl 5-phosphate <=> L-Glutamate 5-semialdehyde. L-Glutamate 5-semialdehyde + Orthophosphate + NADP+ <=> L-Glutamyl 5-phosphate + NADPH + H+ (R03313, EC 1.2.1.41). Catalysed by glutamate-5-semialdehyde dehydrogenase: proA (SO_1122).
3. L-Glutamate 5-semialdehyde <=> (S)-1-Pyrroline-5-carboxylate. L-Glutamate 5-semialdehyde <=> (S)-1-Pyrroline-5-carboxylate + H2O (R03314). Non-enzymatic.
4. (S)-1-Pyrroline-5-carboxylate <=> L-Proline. L-Proline + NADP+ <=> (S)-1-Pyrroline-5-carboxylate + NADPH + H+ (R01251, EC 1.5.1.2). Catalysed by pyrroline-5-carboxylate reductase: proC (SO_3354).

Phosphatidylethanolamine (PE) biosynthesis, PA => PS => PE (module M00093, complete in this genome):
1. Phosphatidate <=> CDP-diacylglycerol. CTP + Phosphatidate <=> Diphosphate + CDP-diacylglycerol (R01799, EC 2.7.7.41). Catalysed by phosphatidate cytidylyltransferase: cdsA (SO_1634).
2. CDP-diacylglycerol <=> Phosphatidylserine. CDP-diacylglycerol + L-Serine <=> CMP + Phosphatidylserine (R01800, EC 2.7.8.8). Catalysed by CDP-diacylglycerol---serine O-phosphatidyltransferase: pssA (SO_2390); CDP-diacylglycerol---serine O-phosphatidyltransferase: pssA (SO_3575).
3. Phosphatidylserine <=> Phosphatidylethanolamine. Phosphatidylserine <=> Phosphatidylethanolamine + CO2 (R02055, EC 4.1.1.65). Catalysed by phosphatidylserine decarboxylase: psd (SO_0590).

Arginine biosynthesis, ornithine => arginine (module M00844, complete in this genome):
1. Carbamoyl phosphate + L-Ornithine <=> L-Citrulline. Carbamoyl phosphate + L-Ornithine <=> Orthophosphate + L-Citrulline (R01398, EC 2.1.3.3). Catalysed by ornithine carbamoyltransferase: argF (SO_0277).
2. L-Citrulline + L-Aspartate <=> N-(L-Arginino)succinate. ATP + L-Citrulline + L-Aspartate <=> AMP + Diphosphate + N-(L-Arginino)succinate (R01954, EC 6.3.4.5). Catalysed by argininosuccinate synthase: argG (SO_0278).
3. N-(L-Arginino)succinate <=> L-Arginine + Fumarate. N-(L-Arginino)succinate <=> Fumarate + L-Arginine (R01086, EC 4.3.2.1). Catalysed by argininosuccinate lyase: argH (SO_0279).

UDP-QuiNAc biosynthesis, UDP-GlcNAc => UDP-QuiNAc (module M01009, complete in this genome):
1. UDP-N-acetyl-alpha-D-glucosamine <=> UDP-2-acetamido-4-dehydro-2,6-dideoxyglucose. UDP-N-acetyl-alpha-D-glucosamine <=> UDP-2-acetamido-4-dehydro-2,6-dideoxyglucose + H2O (R10266, EC 4.2.1.135). Catalysed by UDP-N-acetylglucosamine 4,6-dehydratase: wbfY (SO_3171).
2. UDP-2-acetamido-4-dehydro-2,6-dideoxyglucose <=> UDP-2-acetamido-2,6-dideoxy-alpha-D-glucose. UDP-2-acetamido-4-dehydro-2,6-dideoxyglucose + NADPH + H+ <=> UDP-2-acetamido-2,6-dideoxy-alpha-D-glucose + NADP+ (R12556, EC 1.1.1.426). Catalysed by UDP-N-acetyl-alpha-D-quinovosamine dehydrogenase: SO_3173. Alternatively: UDP-2-acetamido-4-dehydro-2,6-dideoxyglucose + NADH + H+ <=> UDP-2-acetamido-2,6-dideoxy-alpha-D-glucose + NAD+ (R12760, EC 1.1.1.426). Catalysed by UDP-N-acetyl-alpha-D-quinovosamine dehydrogenase: SO_3173.

Cysteine biosynthesis, serine => cysteine (module M00021, complete in this genome):
1. L-Serine <=> O-Acetyl-L-serine. L-Serine + Acetyl-CoA <=> O-Acetyl-L-serine + CoA (R00586, EC 2.3.1.30). Catalysed by serine O-acetyltransferase: cysE (SO_2262).
2. O-Acetyl-L-serine + Hydrogen sulfide <=> L-Cysteine. O-Acetyl-L-serine + Hydrogen sulfide <=> L-Cysteine + Acetate (R00897, EC 2.5.1.47). Catalysed by cysteine synthase: cysK (SO_2903).

Glutathione biosynthesis, glutamate => glutathione (module M00118, complete in this genome):
1. L-Glutamate <=> gamma-L-Glutamyl-L-cysteine. ATP + L-Glutamate + L-Cysteine <=> ADP + Orthophosphate + gamma-L-Glutamyl-L-cysteine (R00894, EC 6.3.2.2). Catalysed by glutamate---cysteine ligase: gshA (SO_3559).
2. gamma-L-Glutamyl-L-cysteine <=> Glutathione. ATP + gamma-L-Glutamyl-L-cysteine + Glycine <=> ADP + Orthophosphate + Glutathione (R00497, EC 6.3.2.3). Catalysed by glutathione synthase: gshB (SO_0831).

Phosphate acetyltransferase-acetate kinase pathway, acetyl-CoA => acetate (module M00579, complete in this genome):
1. Acetyl-CoA <=> Acetyl phosphate. Acetyl-CoA + Orthophosphate <=> CoA + Acetyl phosphate (R00230, EC 2.3.1.8). Catalysed by phosphate acetyltransferase: pta (SO_2916).
2. Acetyl phosphate <=> Acetate. ATP + Acetate <=> ADP + Acetyl phosphate (R00315, EC 2.7.2.1). Catalysed by acetate kinase: ackA (SO_2915).

Proline degradation, proline => glutamate (module M00970, complete in this genome):
1. L-Proline <=> (S)-1-Pyrroline-5-carboxylate. L-Proline + Quinone <=> (S)-1-Pyrroline-5-carboxylate + Hydroquinone (R01253, EC 1.5.5.2). Catalysed by RHH-type transcriptional regulator, proline utilization regulon repressor / proline dehydrogenase / delta 1-pyrroline-5-carboxylate dehydrogenase: putA (SO_3774).
2. (S)-1-Pyrroline-5-carboxylate <=> L-Glutamate 5-semialdehyde. L-Glutamate 5-semialdehyde <=> (S)-1-Pyrroline-5-carboxylate + H2O (R03314). Non-enzymatic.
3. L-Glutamate 5-semialdehyde <=> L-Glutamate. L-Glutamate 5-semialdehyde + NADP+ + H2O <=> L-Glutamate + NADPH + H+ (R13148, EC 1.2.1.88). Catalysed by RHH-type transcriptional regulator, proline utilization regulon repressor / proline dehydrogenase / delta 1-pyrroline-5-carboxylate dehydrogenase: putA.

UDP-GlcA/GalA biosynthesis, UDP-Glc => UDP-GlcA => UDP-GalA (module M00999, complete in this genome):
1. UDP-glucose <=> UDP-glucuronate. UDP-glucose + H2O + 2 NAD+ <=> UDP-glucuronate + 2 NADH + 2 H+ (R00286, EC 1.1.1.22). Catalysed by UDPglucose 6-dehydrogenase: wcvB (SO_4687).
2. UDP-glucuronate <=> UDP-D-galacturonate (R01385, EC 5.1.3.6). Catalysed by UDP-glucuronate 4-epimerase: wcvA (SO_4686).

Reductive pentose phosphate cycle (Calvin cycle) (module M00165, partly present):
1. CO2 + D-Ribulose 1,5-bisphosphate <=> 3-Phospho-D-glycerate. Reaction R00024. No gene is listed for this step.
2. 3-Phospho-D-glycerate <=> 3-Phospho-D-glyceroyl phosphate. Reaction R01512 (pgk), as in step 4 of module M00003.
3. 3-Phospho-D-glyceroyl phosphate <=> D-Glyceraldehyde 3-phosphate. Reaction R01061 (gapA, gapB), as in step 5 of module M00003.
4. D-Glyceraldehyde 3-phosphate <=> Glycerone phosphate. Reaction R01015 (tpiA), as in step 6 of module M00003.
5. D-Glyceraldehyde 3-phosphate + Glycerone phosphate <=> D-Fructose 1,6-bisphosphate. Reaction R01068 (fba), as in step 7 of module M00003.
6. D-Fructose 1,6-bisphosphate <=> D-Fructose 6-phosphate. Reaction R00762 (fbp), as in step 8 of module M00003.
7. D-Fructose 6-phosphate + D-Glyceraldehyde 3-phosphate <=> D-Erythrose 4-phosphate + D-Xylulose 5-phosphate. Reaction R01067 (tkt), as in step 8 of module M00004.
8. D-Erythrose 4-phosphate + Glycerone phosphate <=> Sedoheptulose 1,7-bisphosphate. Sedoheptulose 1,7-bisphosphate <=> Glycerone phosphate + D-Erythrose 4-phosphate (R01829, EC 4.1.2.13). Catalysed by fructose-bisphosphate aldolase, class II: fba.
9. From the product of step 7: D-Erythrose 4-phosphate + D-Fructose 6-phosphate <=> Sedoheptulose 7-phosphate + D-Glyceraldehyde 3-phosphate. Reaction R08575 (talB), as in step 7 of module M00004.
10. From the product of step 8: Sedoheptulose 1,7-bisphosphate <=> Sedoheptulose 7-phosphate. Reaction R01845. No gene is listed for this step.
11. Sedoheptulose 7-phosphate + D-Glyceraldehyde 3-phosphate <=> D-Ribose 5-phosphate + D-Xylulose 5-phosphate. Reaction R01641 (tkt), as in step 6 of module M00004.
12. D-Ribose 5-phosphate <=> D-Ribulose 5-phosphate. Reaction R01056 (rpiA), as in step 5 of module M00004.
13. From the product of step 11: D-Xylulose 5-phosphate <=> D-Ribulose 5-phosphate. Reaction R01529 (rpe), as in step 4 of module M00004.
14. D-Ribulose 5-phosphate <=> D-Ribulose 1,5-bisphosphate. ATP + D-Ribulose 5-phosphate <=> ADP + D-Ribulose 1,5-bisphosphate (R01523, EC 2.7.1.19). Catalysed by phosphoribulokinase: SO_0878.

Reductive citrate cycle (Arnon-Buchanan cycle) (module M00173, partly present):
1. Acetyl-CoA <=> Pyruvate. Reaction R01196 or R10866. No gene is listed for this step.
2. Pyruvate <=> Phosphoenolpyruvate. ATP + Pyruvate + H2O <=> AMP + Phosphoenolpyruvate + Orthophosphate (R00199, EC 2.7.9.2). Catalysed by pyruvate, water dikinase: ppsA (SO_2644).
3. Phosphoenolpyruvate <=> Oxaloacetate. Orthophosphate + Oxaloacetate <=> H2O + Phosphoenolpyruvate + CO2 (R00345, EC 4.1.1.31). Catalysed by phosphoenolpyruvate carboxylase: ppc (SO_0274).
4. Oxaloacetate <=> (S)-Malate. Reaction R00342 (mdh), as in step 10 of module M00009.
5. (S)-Malate <=> Fumarate. Reaction R01082 (fumB), as in step 9 of module M00009.
6. Fumarate <=> Succinate. Reaction R02164 (frdA, sdhA, sdhB, sdhC, sdhD, frdB, frdC), as in step 8 of module M00009.
7. Succinate <=> Succinyl-CoA. Reaction R00405 (sucD, sucC), as in step 7 of module M00009.
8. Succinyl-CoA <=> 2-Oxoglutarate. Reaction R01197. No gene is listed for this step.
9. 2-Oxoglutarate <=> Isocitrate. Reaction R00267 (icd), as in step 3 of module M00009.
10. Isocitrate <=> cis-Aconitate. Reaction R01900 (acnB), as in step 2 of module M00009.
11. cis-Aconitate <=> Citrate. Reaction R01325 (acnB), as in step 2 of module M00009.
12. Citrate <=> (3S)-Citryl-CoA. Reaction R01322. No gene is listed for this step.
13. (3S)-Citryl-CoA <=> Oxaloacetate + Acetyl-CoA. Reaction R00354. No gene is listed for this step.

C5 isoprenoid biosynthesis, non-mevalonate pathway (module M00096, partly present):
1. D-Glyceraldehyde 3-phosphate + Pyruvate <=> 1-Deoxy-D-xylulose 5-phosphate. Pyruvate + D-Glyceraldehyde 3-phosphate <=> 1-Deoxy-D-xylulose 5-phosphate + CO2 (R05636, EC 2.2.1.7). Catalysed by 1-deoxy-D-xylulose-5-phosphate synthase: dxs (SO_1525).
2. 1-Deoxy-D-xylulose 5-phosphate <=> 2-C-Methyl-D-erythritol 4-phosphate. 2-C-Methyl-D-erythritol 4-phosphate + NADP+ <=> 1-Deoxy-D-xylulose 5-phosphate + NADPH + H+ (R05688, EC 1.1.1.267). Catalysed by 1-deoxy-D-xylulose-5-phosphate reductoisomerase: dxr (SO_1635).
3. 2-C-Methyl-D-erythritol 4-phosphate <=> 4-(Cytidine 5'-diphospho)-2-C-methyl-D-erythritol. 2-C-Methyl-D-erythritol 4-phosphate + CTP <=> 4-(Cytidine 5'-diphospho)-2-C-methyl-D-erythritol + Diphosphate (R05633, EC 2.7.7.60). Catalysed by 2-C-methyl-D-erythritol 4-phosphate cytidylyltransferase: ispD (SO_3438).
4. 4-(Cytidine 5'-diphospho)-2-C-methyl-D-erythritol <=> 2-Phospho-4-(cytidine 5'-diphospho)-2-C-methyl-D-erythritol. 4-(Cytidine 5'-diphospho)-2-C-methyl-D-erythritol + ATP <=> 2-Phospho-4-(cytidine 5'-diphospho)-2-C-methyl-D-erythritol + ADP (R05634, EC 2.7.1.148). Catalysed by 4-diphosphocytidyl-2-C-methyl-D-erythritol kinase: ispE (SO_3836).
5. 2-Phospho-4-(cytidine 5'-diphospho)-2-C-methyl-D-erythritol <=> 2-C-Methyl-D-erythritol 2,4-cyclodiphosphate. 2-Phospho-4-(cytidine 5'-diphospho)-2-C-methyl-D-erythritol <=> 2-C-Methyl-D-erythritol 2,4-cyclodiphosphate + CMP (R05637, EC 4.6.1.12). Catalysed by 2-C-methyl-D-erythritol 2,4-cyclodiphosphate synthase: ispF (SO_3437).
6. 2-C-Methyl-D-erythritol 2,4-cyclodiphosphate <=> 1-Hydroxy-2-methyl-2-butenyl 4-diphosphate. 2-C-Methyl-D-erythritol 2,4-cyclodiphosphate + 2 Reduced ferredoxin <=> 1-Hydroxy-2-methyl-2-butenyl 4-diphosphate + H2O + 2 Oxidized ferredoxin (R08689, EC 1.17.7.1). Catalysed by (E)-4-hydroxy-3-methylbut-2-enyl-diphosphate synthase: ispG (SO_3312). Alternatively: 1-Hydroxy-2-methyl-2-butenyl 4-diphosphate + H2O + Oxidized flavodoxin <=> 2-C-Methyl-D-erythritol 2,4-cyclodiphosphate + Reduced flavodoxin (R10859, EC 1.17.7.3). Catalysed by (E)-4-hydroxy-3-methylbut-2-enyl-diphosphate synthase: ispG.
7. 1-Hydroxy-2-methyl-2-butenyl 4-diphosphate <=> Isopentenyl diphosphate. 1-Hydroxy-2-methyl-2-butenyl 4-diphosphate + 2 Reduced ferredoxin + 2 H+ <=> Isopentenyl diphosphate + 2 Oxidized ferredoxin + H2O (R05884, EC 1.17.7.4). Catalysed by 4-hydroxy-3-methylbut-2-en-1-yl diphosphate reductase: ispH (SO_3529).
8. Isopentenyl diphosphate <=> Dimethylallyl diphosphate. Reaction R01123. No gene is listed for this step.

Pimeloyl-ACP biosynthesis, BioC-BioH pathway, malonyl-ACP => pimeloyl-ACP (module M00572, partly present):
1. Malonyl-[acyl-carrier protein] <=> Malonyl-[acp] methyl ester. S-Adenosyl-L-methionine + Malonyl-[acyl-carrier protein] <=> S-Adenosyl-L-homocysteine + Malonyl-[acp] methyl ester (R09543, EC 2.1.1.197). Catalysed by malonyl-CoA O-methyltransferase: bioC (SO_2738).
2. Malonyl-[acp] methyl ester <=> 3-Ketoglutaryl-[acp] methyl ester. Malonyl-[acp] methyl ester + Malonyl-[acyl-carrier protein] <=> 3-Ketoglutaryl-[acp] methyl ester + CO2 + Acyl-carrier protein (R10115, EC 2.3.1.179, 2.3.1.41). Catalysed by 3-oxoacyl-[acyl-carrier-protein] synthase I: fabB, SO_4380; 3-oxoacyl-[acyl-carrier-protein] synthase II: fabF.
3. 3-Ketoglutaryl-[acp] methyl ester <=> 3-Hydroxyglutaryl-[acp] methyl ester. 3-Ketoglutaryl-[acp] methyl ester + NADPH + H+ <=> 3-Hydroxyglutaryl-[acp] methyl ester + NADP+ (R10116, EC 1.1.1.100). Catalysed by 3-oxoacyl-[acyl-carrier protein] reductase: ivdG, fabG, SO_2813.
4. 3-Hydroxyglutaryl-[acp] methyl ester <=> Enoylglutaryl-[acp] methyl ester. 3-Hydroxyglutaryl-[acp] methyl ester <=> Enoylglutaryl-[acp] methyl ester + H2O (R10117, EC 4.2.1.59). Catalysed by 3-hydroxyacyl-[acyl-carrier-protein] dehydratase: fabZ.
5. Enoylglutaryl-[acp] methyl ester <=> Glutaryl-[acp] methyl ester. Reaction R10118. No gene is listed for this step.
6. Glutaryl-[acp] methyl ester <=> 3-Ketopimeloyl-[acp] methyl ester. Glutaryl-[acp] methyl ester + Malonyl-[acyl-carrier protein] <=> 3-Ketopimeloyl-[acp] methyl ester + CO2 + Acyl-carrier protein (R10119, EC 2.3.1.179, 2.3.1.41). Catalysed by 3-oxoacyl-[acyl-carrier-protein] synthase I: fabB, SO_4380; 3-oxoacyl-[acyl-carrier-protein] synthase II: fabF.
7. 3-Ketopimeloyl-[acp] methyl ester <=> 3-Hydroxypimeloyl-[acp] methyl ester. 3-Ketopimeloyl-[acp] methyl ester + NADPH + H+ <=> 3-Hydroxypimeloyl-[acp] methyl ester + NADP+ (R10120, EC 1.1.1.100). Catalysed by 3-oxoacyl-[acyl-carrier protein] reductase: ivdG, fabG, SO_2813.
8. 3-Hydroxypimeloyl-[acp] methyl ester <=> Enoylpimeloyl-[acp] methyl ester. 3-Hydroxypimeloyl-[acp] methyl ester <=> Enoylpimeloyl-[acp] methyl ester + H2O (R10121, EC 4.2.1.59). Catalysed by 3-hydroxyacyl-[acyl-carrier-protein] dehydratase: fabZ.
9. Enoylpimeloyl-[acp] methyl ester <=> Pimeloyl-[acyl-carrier protein] methyl ester. Reaction R10122. No gene is listed for this step.
10. Pimeloyl-[acyl-carrier protein] methyl ester <=> Pimeloyl-[acyl-carrier protein]. Pimeloyl-[acyl-carrier protein] methyl ester + H2O <=> Pimeloyl-[acyl-carrier protein] + Methanol (R09725, EC 3.1.1.85). Catalysed by pimeloyl-[acyl-carrier protein] methyl ester esterase: bioH (SO_4626).

Formaldehyde assimilation, serine pathway (module M00346, partly present):
1. Glycine <=> L-Serine. Reaction R00945 (glyA), as in step 1 of module M00140.
2. L-Serine <=> Hydroxypyruvate. L-Serine + Glyoxylate <=> Hydroxypyruvate + Glycine (R00588, EC 2.6.1.45). Catalysed by alanine-glyoxylate transaminase / serine-glyoxylate transaminase / serine-pyruvate transaminase: agxT (SO_4343).
3. Hydroxypyruvate <=> D-Glycerate. D-Glycerate + NAD+ <=> Hydroxypyruvate + NADH + H+ (R01388, EC 1.1.1.29). Catalysed by glycerate dehydrogenase: hprA (SO_3631).
4. D-Glycerate <=> 2-Phospho-D-glycerate. D-Glycerate + ATP <=> 2-Phospho-D-glycerate + ADP (R08572, EC 2.7.1.165). Catalysed by glycerate 2-kinase: garK (SO_1770).
5. 2-Phospho-D-glycerate <=> Phosphoenolpyruvate. Reaction R00658 (eno), as in step 2 of module M00003.
6. Phosphoenolpyruvate <=> Oxaloacetate. Reaction R00345 (ppc), as in step 3 of module M00173.
7. Oxaloacetate <=> (S)-Malate. Reaction R00342 (mdh), as in step 10 of module M00009.
8. (S)-Malate <=> L-Malyl-CoA. Reaction R01256. No gene is listed for this step.
9. L-Malyl-CoA <=> Glyoxylate. Reaction R00473. No gene is listed for this step.
10. Glyoxylate <=> Glycine. Reaction R00588 (agxT), as in step 2 of module M00346.

Methionine salvage pathway (module M00034, partly present):
1. L-Methionine <=> S-Adenosyl-L-methionine. Orthophosphate + Diphosphate + S-Adenosyl-L-methionine <=> ATP + L-Methionine + H2O (R00177, EC 2.5.1.6). Catalysed by S-adenosylmethionine synthetase: metK (SO_0929), SO_4174.
2. S-Adenosyl-L-methionine <=> S-Adenosylmethioninamine. S-Adenosyl-L-methionine + H+ <=> S-Adenosylmethioninamine + CO2 (R00178, EC 4.1.1.50). Catalysed by S-adenosylmethionine decarboxylase: speD (SO_1871).
3. S-Adenosylmethioninamine <=> 5'-Methylthioadenosine. S-Adenosylmethioninamine + Putrescine <=> 5'-Methylthioadenosine + Spermidine (R01920, EC 2.5.1.16). Catalysed by spermidine synthase: speE (SO_3763).
4. 5'-Methylthioadenosine <=> 5-Methylthio-D-ribose. 5'-Methylthioadenosine + H2O <=> Adenine + 5-Methylthio-D-ribose (R01401, EC 3.2.2.9). Catalysed by adenosylhomocysteine nucleosidase: mtnN (SO_1322), SO_3705.
5. 5-Methylthio-D-ribose <=> S-Methyl-5-thio-D-ribose 1-phosphate. Reaction R04143. No gene is listed for this step.
Alternative to steps 4-5: 5'-Methylthioadenosine <=> S-Methyl-5-thio-D-ribose 1-phosphate. 5'-Methylthioadenosine + Orthophosphate <=> Adenine + S-Methyl-5-thio-D-ribose 1-phosphate (R01402, EC 2.4.2.28). Catalysed by purine-nucleoside/S-methyl-5'-thioadenosine phosphorylase / adenosine deaminase: yfiH (SO_3578).
6. S-Methyl-5-thio-D-ribose 1-phosphate <=> S-Methyl-5-thio-D-ribulose 1-phosphate. Reaction R04420. No gene is listed for this step.
7. S-Methyl-5-thio-D-ribulose 1-phosphate <=> 2,3-Diketo-5-methylthiopentyl-1-phosphate. Reaction R07392. No gene is listed for this step.
8. 2,3-Diketo-5-methylthiopentyl-1-phosphate <=> 2-Hydroxy-3-keto-5-methylthiopentenyl-1-phosphate. Reaction R07393. No gene is listed for this step.
9. 2-Hydroxy-3-keto-5-methylthiopentenyl-1-phosphate <=> 1,2-Dihydroxy-5-(methylthio)pent-1-en-3-one. Reaction R07394. No gene is listed for this step.
Alternative to steps 8-9: 2,3-Diketo-5-methylthiopentyl-1-phosphate <=> 1,2-Dihydroxy-5-(methylthio)pent-1-en-3-one. 2,3-Diketo-5-methylthiopentyl-1-phosphate + H2O <=> 1,2-Dihydroxy-5-(methylthio)pent-1-en-3-one + Orthophosphate (R07395, EC 3.1.3.77). Catalysed by enolase-phosphatase E1: mtnC (SO_0084).
10. 1,2-Dihydroxy-5-(methylthio)pent-1-en-3-one <=> 4-Methylthio-2-oxobutanoic acid. Reaction R07364. No gene is listed for this step.
11. 4-Methylthio-2-oxobutanoic acid <=> L-Methionine. 4-Methylthio-2-oxobutanoic acid + L-Glutamate <=> L-Methionine + 2-Oxoglutarate (R07396, EC 2.6.1.57). Catalysed by aromatic-amino-acid transaminase: aspC.

Photorespiration (module M00532, partly present):
1. D-Ribulose 1,5-bisphosphate <=> 2-Phosphoglycolate + 3-Phospho-D-glycerate. Reaction R03140. No gene is listed for this step.
2. 2-Phosphoglycolate <=> Glycolate. 2-Phosphoglycolate + H2O <=> Glycolate + Orthophosphate (R01334, EC 3.1.3.18). Catalysed by phosphoglycolate phosphatase: gph (SO_0293).
3. Glycolate + Oxygen <=> Glyoxylate + Hydrogen peroxide. Reaction R00475. No gene is listed for this step.
